A KEGG organism pathway
Organism: Nitrospira moscoviensis (Prokaryotes > Bacteria > Nitrospirota > Nitrospira) (part 1 of 2)
Derived from the reference map by orthology, which does not show that the pathway is active here.

[Reaction sequence 1]
(1) beta-D-Glucose 6-phosphate <=> D-Glucono-1,5-lactone 6-phosphate. beta-D-Glucose 6-phosphate + NADP+ <=> D-Glucono-1,5-lactone 6-phosphate + NADPH + H+ (R02736, EC 1.1.1.363, 1.1.1.49). Catalysed by glucose-6-phosphate 1-dehydrogenase: zwf1 (NITMOv2_1694), zwf2 (NITMOv2_1987), zwf3 (NITMOv2_2775), zwf4 (NITMOv2_3894). Alternatively: beta-D-Glucose 6-phosphate + NAD+ <=> D-Glucono-1,5-lactone 6-phosphate + NADH + H+ (R10907, EC 1.1.1.363). Catalysed by glucose-6-phosphate 1-dehydrogenase: zwf1, zwf2, zwf3, zwf4.
(2) D-Glucono-1,5-lactone 6-phosphate <=> 6-Phospho-D-gluconate. D-Glucono-1,5-lactone 6-phosphate + H2O <=> 6-Phospho-D-gluconate (R02035, EC 3.1.1.31). Catalysed by 6-phosphogluconolactonase: NITMOv2_0274.
(3) 6-Phospho-D-gluconate <=> D-Ribulose 5-phosphate. 6-Phospho-D-gluconate + NADP+ <=> D-Ribulose 5-phosphate + CO2 + NADPH + H+ (R01528, EC 1.1.1.44). Catalysed by 6-phosphogluconate dehydrogenase: gnd (NITMOv2_1695). Alternatively: 6-Phospho-D-gluconate + NAD+ <=> D-Ribulose 5-phosphate + CO2 + NADH + H+ (R10221, EC 1.1.1.343). Catalysed by 6-phosphogluconate dehydrogenase: gnd.
(4) D-Ribulose 5-phosphate <=> D-Xylulose 5-phosphate (R01529, EC 5.1.3.1). Catalysed by ribulose-phosphate 3-epimerase: cbbE (NITMOv2_0323).
(5) From the product of step 3: D-Ribulose 5-phosphate <=> D-Ribose 5-phosphate. D-Ribose 5-phosphate <=> D-Ribulose 5-phosphate (R01056, EC 5.3.1.6). Catalysed by ribose 5-phosphate isomerase A: rpiA (NITMOv2_0272).
(6) D-Ribose 5-phosphate + D-Xylulose 5-phosphate <=> Sedoheptulose 7-phosphate + D-Glyceraldehyde 3-phosphate. Sedoheptulose 7-phosphate + D-Glyceraldehyde 3-phosphate <=> D-Ribose 5-phosphate + D-Xylulose 5-phosphate (R01641, EC 2.2.1.1). Catalysed by transketolase: Tktl (NITMOv2_3198).
(7) Sedoheptulose 7-phosphate + D-Glyceraldehyde 3-phosphate <=> D-Erythrose 4-phosphate + D-Fructose 6-phosphate (R08575, EC 2.2.1.2). Catalysed by transaldolase: tal (NITMOv2_0410), tal (NITMOv2_2656).
(8) D-Erythrose 4-phosphate + D-Xylulose 5-phosphate <=> D-Fructose 6-phosphate + D-Glyceraldehyde 3-phosphate. D-Fructose 6-phosphate + D-Glyceraldehyde 3-phosphate <=> D-Erythrose 4-phosphate + D-Xylulose 5-phosphate (R01067, EC 2.2.1.1). Catalysed by transketolase: Tktl.
(9) D-Fructose 6-phosphate <=> alpha-D-Glucose 6-phosphate. alpha-D-Glucose 6-phosphate <=> D-Fructose 6-phosphate (R13199, EC 5.3.1.9). Catalysed by glucose-6-phosphate isomerase: NITMOv2_0275.
(10) alpha-D-Glucose 6-phosphate <=> beta-D-Glucose 6-phosphate (R02739, EC 5.3.1.9). Catalysed by glucose-6-phosphate isomerase: NITMOv2_0275.

[Reaction sequence 2 (genes listed for only part of it)]
(1) Oxaloacetate + Propanoyl-CoA <=> 2-Methylcitrate. 2-Methylcitrate + CoA <=> Propanoyl-CoA + Oxaloacetate + H2O (R00931, EC 2.3.3.5). Catalysed by 2-methylcitrate synthase: prpC (NITMOv2_0045), gltA (NITMOv2_2090).
(2) 2-Methylcitrate <=> 2-Methyl-trans-aconitate. Reaction R11263. No gene is listed for this step.
(3) 2-Methyl-trans-aconitate <=> (Z)-But-2-ene-1,2,3-tricarboxylate. Reaction R11264. No gene is listed for this step.
Alternative to steps 2-3: 2-Methylcitrate <=> (Z)-But-2-ene-1,2,3-tricarboxylate. 2-Methylcitrate <=> (Z)-But-2-ene-1,2,3-tricarboxylate + H2O (R04424, EC 4.2.1.79). Catalysed by 2-methylcitrate dehydratase: prpD (NITMOv2_0047).
(4) (Z)-But-2-ene-1,2,3-tricarboxylate <=> (2S,3R)-3-Hydroxybutane-1,2,3-tricarboxylate. (2S,3R)-3-Hydroxybutane-1,2,3-tricarboxylate <=> (Z)-But-2-ene-1,2,3-tricarboxylate + H2O (R04425, EC 4.2.1.99). Catalysed by aconitate hydratase A / 2-methylisocitrate dehydratase: acnA (NITMOv2_0692).
(5) (2S,3R)-3-Hydroxybutane-1,2,3-tricarboxylate <=> Succinate. (2S,3R)-3-Hydroxybutane-1,2,3-tricarboxylate <=> Pyruvate + Succinate (R00409, EC 4.1.3.30). Catalysed by methylisocitrate lyase: prpB (NITMOv2_0046).
(6) Succinate <=> Fumarate. Quinone + Succinate <=> Hydroquinone + Fumarate (R02164, EC 1.3.5.1). Catalysed by succinate dehydrogenase flavoprotein subunit: sdhA (NITMOv2_4643); succinate dehydrogenase iron-sulfur subunit: sdhB (NITMOv2_4642); succinate dehydrogenase cytochrome b subunit: sdhC (NITMOv2_4644).
(7) Fumarate <=> (S)-Malate. (S)-Malate <=> Fumarate + H2O (R01082, EC 4.2.1.2). Catalysed by fumarate hydratase, class II: fumC (NITMOv2_2088).
(8) (S)-Malate <=> Oxaloacetate. (S)-Malate + NAD+ <=> Oxaloacetate + NADH + H+ (R00342, EC 1.1.1.37). Catalysed by malate dehydrogenase: mdh (NITMOv2_4066).

[Reaction sequence 3]
(1) Sulfate <=> Adenylyl sulfate. ATP + Sulfate <=> Diphosphate + Adenylyl sulfate (R00529, EC 2.7.7.4). Catalysed by bifunctional enzyme CysN/CysC: cysNC (NITMOv2_0338); sulfate adenylyltransferase subunit 2: cysD (NITMOv2_0337), cysD (NITMOv2_2964), cysD (NITMOv2_3281).
(2) Adenylyl sulfate <=> 3'-Phosphoadenylyl sulfate. ATP + Adenylyl sulfate <=> ADP + 3'-Phosphoadenylyl sulfate (R00509, EC 2.7.1.25). Catalysed by adenylylsulfate kinase: cysC (NITMOv2_3842); bifunctional enzyme CysN/CysC: cysNC.
(3) 3'-Phosphoadenylyl sulfate <=> Sulfite. Thioredoxin + 3'-Phosphoadenylyl sulfate <=> Thioredoxin disulfide + Sulfite + Adenosine 3',5'-bisphosphate (R02021, EC 1.8.4.8). Catalysed by phosphoadenosine phosphosulfate reductase: cysH (NITMOv2_0335).
(4) Sulfite <=> Hydrogen sulfide. Hydrogen sulfide + 6 Oxidized ferredoxin + 3 H2O <=> Sulfite + 6 Reduced ferredoxin + 6 H+ (R00859, EC 1.8.7.1). Catalysed by sulfite reductase (ferredoxin): NITMOv2_0334.

[Reaction sequence 4 (genes listed for only part of it)]
(1) Acetyl-CoA <=> Pyruvate. 2 Reduced ferredoxin + Acetyl-CoA + CO2 + 2 H+ <=> 2 Oxidized ferredoxin + Pyruvate + CoA (R01196, EC 1.2.7.1). Catalysed by pyruvate ferredoxin oxidoreductase alpha subunit: forA (NITMOv2_0682), porA (NITMOv2_0814); pyruvate ferredoxin oxidoreductase beta subunit: forB (NITMOv2_0678), porB (NITMOv2_0813), forB (NITMOv2_1906); pyruvate ferredoxin oxidoreductase delta subunit: porE (NITMOv2_0811); pyruvate ferredoxin oxidoreductase gamma subunit: forC (NITMOv2_0679), porC (NITMOv2_0812).
(2) Pyruvate <=> Phosphoenolpyruvate. ATP + Pyruvate + Orthophosphate <=> AMP + Phosphoenolpyruvate + Diphosphate (R00206, EC 2.7.9.1). Catalysed by pyruvate, orthophosphate dikinase: ppdK (NITMOv2_3191).
(3) Phosphoenolpyruvate <=> Oxaloacetate. Reaction R00345. No gene is listed for this step.
Alternative to steps 2-3: Pyruvate <=> Oxaloacetate. ATP + Pyruvate + HCO3- <=> ADP + Orthophosphate + Oxaloacetate (R00344, EC 6.4.1.1). Catalysed by pyruvate carboxylase subunit A: pycA (NITMOv2_1096); pyruvate carboxylase subunit B: pycB (NITMOv2_1095).
(4) Oxaloacetate <=> (S)-Malate. Reaction R00342 (mdh), as in step 8 of reaction sequence 2.
(5) (S)-Malate <=> Fumarate. Reaction R01082 (fumC), as in step 7 of reaction sequence 2.
(6) Fumarate <=> Succinate. Reaction R02164 (sdhA, sdhB, sdhC), as in step 6 of reaction sequence 2.
(7) Succinate <=> Succinyl-CoA. ATP + Succinate + CoA <=> ADP + Orthophosphate + Succinyl-CoA (R00405, EC 6.2.1.5). Catalysed by succinyl-CoA synthetase alpha subunit: sucD (NITMOv2_0697); succinyl-CoA synthetase beta subunit: sucC (NITMOv2_0696).
(8) Succinyl-CoA <=> 2-Oxoglutarate. Reaction R01197. No gene is listed for this step.
(9) 2-Oxoglutarate <=> Isocitrate. Isocitrate + NADP+ <=> 2-Oxoglutarate + CO2 + NADPH + H+ (R00267, EC 1.1.1.42). Catalysed by isocitrate dehydrogenase: idh (NITMOv2_0693).
(10) Isocitrate <=> cis-Aconitate. Isocitrate <=> cis-Aconitate + H2O (R01900, EC 4.2.1.3). Catalysed by aconitate hydratase A / 2-methylisocitrate dehydratase: acnA.
(11) cis-Aconitate <=> Citrate. Citrate <=> cis-Aconitate + H2O (R01325, EC 4.2.1.3). Catalysed by aconitate hydratase A / 2-methylisocitrate dehydratase: acnA.
(12) Citrate <=> (3S)-Citryl-CoA. Reaction R01322. No gene is listed for this step.
(13) (3S)-Citryl-CoA <=> Oxaloacetate + Acetyl-CoA. Reaction R00354. No gene is listed for this step.
Alternative to steps 12-13: Citrate <=> Acetyl-CoA. ATP + Citrate + CoA <=> ADP + Orthophosphate + Acetyl-CoA + Oxaloacetate (R00352, EC 2.3.3.8). Catalysed by ATP-citrate lyase alpha-subunit: aclA (NITMOv2_0691); ATP-citrate lyase beta-subunit: aclB (NITMOv2_0690).

[Reaction sequence 5 (genes listed for only part of it)]
(1) CO2 + D-Ribulose 1,5-bisphosphate <=> 3-Phospho-D-glycerate. Reaction R00024. No gene is listed for this step.
(2) 3-Phospho-D-glycerate <=> 3-Phospho-D-glyceroyl phosphate. ATP + 3-Phospho-D-glycerate <=> ADP + 3-Phospho-D-glyceroyl phosphate (R01512, EC 2.7.2.3). Catalysed by phosphoglycerate kinase: pgk (NITMOv2_0983).
(3) 3-Phospho-D-glyceroyl phosphate <=> D-Glyceraldehyde 3-phosphate. D-Glyceraldehyde 3-phosphate + Orthophosphate + NAD+ <=> 3-Phospho-D-glyceroyl phosphate + NADH + H+ (R01061, EC 1.2.1.12). Catalysed by glyceraldehyde 3-phosphate dehydrogenase (phosphorylating): gapA (NITMOv2_0984), gapA (NITMOv2_2655).
(4) D-Glyceraldehyde 3-phosphate <=> Glycerone phosphate (R01015, EC 5.3.1.1). Catalysed by triosephosphate isomerase (TIM): tpiA (NITMOv2_0982).
(5) D-Glyceraldehyde 3-phosphate + Glycerone phosphate <=> D-Fructose 1,6-bisphosphate. D-Fructose 1,6-bisphosphate <=> Glycerone phosphate + D-Glyceraldehyde 3-phosphate (R01068, EC 4.1.2.13). Catalysed by fructose-bisphosphate aldolase, class I: fbaB (NITMOv2_3473).
(6) D-Fructose 1,6-bisphosphate <=> D-Fructose 6-phosphate. D-Fructose 1,6-bisphosphate + H2O <=> D-Fructose 6-phosphate + Orthophosphate (R00762, EC 3.1.3.11). Catalysed by fructose-1,6-bisphosphatase I: fbp (NITMOv2_3474).
(7) D-Fructose 6-phosphate + D-Glyceraldehyde 3-phosphate <=> D-Erythrose 4-phosphate + D-Xylulose 5-phosphate. Reaction R01067 (Tktl), as in step 8 of reaction sequence 1.
(8) D-Erythrose 4-phosphate + Glycerone phosphate <=> Sedoheptulose 1,7-bisphosphate. Sedoheptulose 1,7-bisphosphate <=> Glycerone phosphate + D-Erythrose 4-phosphate (R01829, EC 4.1.2.13). Catalysed by fructose-bisphosphate aldolase, class I: fbaB.
(9) From the product of step 7: D-Erythrose 4-phosphate + D-Fructose 6-phosphate <=> Sedoheptulose 7-phosphate + D-Glyceraldehyde 3-phosphate. Reaction R08575 (tal), as in step 7 of reaction sequence 1.
(10) From the product of step 8: Sedoheptulose 1,7-bisphosphate <=> Sedoheptulose 7-phosphate. Reaction R01845. No gene is listed for this step.
(11) Sedoheptulose 7-phosphate + D-Glyceraldehyde 3-phosphate <=> D-Ribose 5-phosphate + D-Xylulose 5-phosphate. Reaction R01641 (Tktl), as in step 6 of reaction sequence 1.
(12) D-Ribose 5-phosphate <=> D-Ribulose 5-phosphate. Reaction R01056 (rpiA), as in step 5 of reaction sequence 1.
(13) From the product of step 11: D-Xylulose 5-phosphate <=> D-Ribulose 5-phosphate. Reaction R01529 (cbbE), as in step 4 of reaction sequence 1.
(14) D-Ribulose 5-phosphate <=> D-Ribulose 1,5-bisphosphate. Reaction R01523. No gene is listed for this step.

[Reaction sequence 6 (genes listed for only part of it)]
(1) Glycine <=> L-Serine. 5,10-Methylenetetrahydrofolate + Glycine + H2O <=> Tetrahydrofolate + L-Serine (R00945, EC 2.1.2.1). Catalysed by glycine hydroxymethyltransferase: glyA (NITMOv2_0125).
(2) L-Serine <=> Hydroxypyruvate. L-Serine + Glyoxylate <=> Hydroxypyruvate + Glycine (R00588, EC 2.6.1.45). Catalysed by alanine-glyoxylate transaminase / serine-glyoxylate transaminase / serine-pyruvate transaminase: pucG (NITMOv2_1039).
(3) Hydroxypyruvate <=> D-Glycerate. D-Glycerate + NAD+ <=> Hydroxypyruvate + NADH + H+ (R01388, EC 1.1.1.26). Catalysed by glyoxylate reductase: tiaE (NITMOv2_1862).
(4) D-Glycerate <=> 2-Phospho-D-glycerate. D-Glycerate + ATP <=> 2-Phospho-D-glycerate + ADP (R08572, EC 2.7.1.165). Catalysed by glycerate 2-kinase: gck (NITMOv2_0413).
(5) 2-Phospho-D-glycerate <=> Phosphoenolpyruvate. 2-Phospho-D-glycerate <=> Phosphoenolpyruvate + H2O (R00658, EC 4.2.1.11). Catalysed by enolase 1/2/3: eno (NITMOv2_3428).
(6) Phosphoenolpyruvate <=> Oxaloacetate. Reaction R00345. No gene is listed for this step.
(7) Oxaloacetate <=> (S)-Malate. Reaction R00342 (mdh), as in step 8 of reaction sequence 2.
(8) (S)-Malate <=> L-Malyl-CoA. Reaction R01256. No gene is listed for this step.
(9) L-Malyl-CoA <=> Glyoxylate. Reaction R00473. No gene is listed for this step.
(10) Glyoxylate <=> Glycine. Reaction R00588 (pucG), as in step 2 of reaction sequence 6.

[Reaction sequence 7 (genes listed for only part of it)]
(1) Ammonia <=> Hydroxylamine. Reaction R00148. No gene is listed for this step.
(2) Hydroxylamine <=> Nitrite. Hydroxylamine + H2O + 4 Ferricytochrome c <=> Nitrite + 4 Ferrocytochrome c + 5 H+ (R10164, EC 1.7.2.6). Catalysed by hydroxylamine dehydrogenase: NITMOv2_1281.
(3) Nitrite <=> Nitrate. Nitrite + Acceptor + H2O <=> Nitrate + Reduced acceptor (R00798, EC 1.7.99.-). Catalysed by nitrate reductase / nitrite oxidoreductase, alpha subunit: NITMOv2_0255, NITMOv2_4028, NITMOv2_4033, NITMOv2_4534, NITMOv2_4538; nitrate reductase / nitrite oxidoreductase, beta subunit: NITMOv2_0254, NITMOv2_4027, NITMOv2_4032, NITMOv2_4533, NITMOv2_4537.

[Further reactions]
Acetyl-CoA <=> Malonyl-CoA. ATP + Acetyl-CoA + HCO3- <=> ADP + Orthophosphate + Malonyl-CoA (R00742, EC 6.4.1.2). Catalysed by acetyl-CoA carboxylase, biotin carboxylase subunit: accC (NITMOv2_2072); acetyl-CoA carboxylase carboxyl transferase subunit alpha: accA (NITMOv2_2041); acetyl-CoA carboxylase carboxyl transferase subunit beta: accD (NITMOv2_1441); acetyl-CoA carboxylase biotin carboxyl carrier protein: accB (NITMOv2_2073).
Crotonoyl-CoA <=> (S)-3-Hydroxybutanoyl-CoA. (S)-3-Hydroxybutanoyl-CoA <=> Crotonoyl-CoA + H2O (R03026, EC 4.2.1.17). Catalysed by enoyl-CoA hydratase: fadB (NITMOv2_0048).
Acetoacetyl-CoA <=> Acetyl-CoA. 2 Acetyl-CoA <=> CoA + Acetoacetyl-CoA (R00238, EC 2.3.1.9). Catalysed by acetyl-CoA C-acetyltransferase: atoB (NITMOv2_0057).
Catechol <=> 2-Hydroxymuconate semialdehyde. Catechol + Oxygen <=> 2-Hydroxymuconate semialdehyde (R00816, EC 1.13.11.2). Catalysed by catechol 2,3-dioxygenase: NITMOv2_0014.
2-Hydroxymuconate <=> gamma-Oxalocrotonate (R03966, EC 5.3.2.6). Catalysed by 4-oxalocrotonate tautomerase: NITMOv2_4236.
4-Methylcatechol <=> 2-Hydroxy-5-methyl-cis,cis-muconic semialdehyde. 4-Methylcatechol + Oxygen <=> 2-Hydroxy-5-methyl-cis,cis-muconic semialdehyde (R05295, EC 1.13.11.2). Catalysed by catechol 2,3-dioxygenase: NITMOv2_0014.
2-Hydroxy-5-methyl-cis,cis-muconate <=> 2-Oxo-5-methyl-cis-muconate (R05389, EC 5.3.2.6). Catalysed by 4-oxalocrotonate tautomerase: NITMOv2_4236.
Oxaloacetate + Acetyl-CoA <=> Citrate. Citrate + CoA <=> Acetyl-CoA + H2O + Oxaloacetate (R00351, EC 2.3.3.5). Catalysed by 2-methylcitrate synthase: prpC, gltA.
Isocitrate <=> Oxalosuccinate. Isocitrate + NADP+ <=> Oxalosuccinate + NADPH + H+ (R01899, EC 1.1.1.42). Catalysed by isocitrate dehydrogenase: idh.
Oxalosuccinate <=> 2-Oxoglutarate. Oxalosuccinate <=> 2-Oxoglutarate + CO2 (R00268, EC 1.1.1.42). Catalysed by isocitrate dehydrogenase: idh.
2-Oxoglutarate <=> L-Glutamate. L-Glutamate + NADP+ + H2O <=> 2-Oxoglutarate + Ammonia + NADPH + H+ (R00248, EC 1.4.1.13, 1.4.1.3). Catalysed by glutamate dehydrogenase (NAD(P)+): gdhA (NITMOv2_0371); glutamate synthase (NADPH) small chain: gltD (NITMOv2_3735).
(S)-2-Hydroxyglutarate <=> 2-Oxoglutarate. (S)-2-Hydroxyglutarate + Quinone <=> 2-Oxoglutarate + Hydroquinone (R12217, EC 1.1.5.13). Catalysed by (S)-2-hydroxyglutarate dehydrogenase: NITMOv2_3317.
L-2-Aminoadipate 6-semialdehyde <=> L-2-Aminoadipate (R13037). Catalysed by L-aminoadipate-semialdehyde dehydrogenase: NITMOv2_4411.
(3S)-3-Hydroxyadipyl-CoA <=> 3-Oxoadipyl-CoA. (3S)-3-Hydroxyadipyl-CoA + NAD+ <=> 3-Oxoadipyl-CoA + NADH + H+ (R06941, EC 1.1.1.157). Catalysed by 3-hydroxybutyryl-CoA dehydrogenase: mmgB (NITMOv2_0056).
Acetate <=> Acetyl phosphate. ATP + Acetate <=> ADP + Acetyl phosphate (R00315, EC 2.7.2.1). Catalysed by acetate kinase: ackA (NITMOv2_2537).
Acetate <=> Acetyl-CoA. ATP + Acetate + CoA <=> AMP + Diphosphate + Acetyl-CoA (R00235, EC 6.2.1.1). Catalysed by acetyl-CoA synthetase: acsA (NITMOv2_3181).
Formate + Tetrahydrofolate <=> 10-Formyltetrahydrofolate. Tetrahydrofolate + Formate + ATP <=> ADP + Orthophosphate + 10-Formyltetrahydrofolate (R00943, EC 6.3.4.3). Catalysed by formate--tetrahydrofolate ligase: fhs (NITMOv2_4161).
10-Formyltetrahydrofolate <=> 5,10-Methenyltetrahydrofolate. 5,10-Methenyltetrahydrofolate + H2O <=> 10-Formyltetrahydrofolate + H+ (R01655, EC 3.5.4.9). Catalysed by methylenetetrahydrofolate dehydrogenase (NADP+) / methenyltetrahydrofolate cyclohydrolase: folD (NITMOv2_0668).
5,10-Methenyltetrahydrofolate <=> 5,10-Methylenetetrahydrofolate. 5,10-Methylenetetrahydrofolate + NADP+ <=> 5,10-Methenyltetrahydrofolate + NADPH (R01220, EC 1.5.1.5). Catalysed by methylenetetrahydrofolate dehydrogenase (NADP+) / methenyltetrahydrofolate cyclohydrolase: folD.
5,10-Methylenetetrahydrofolate <=> 5-Methyltetrahydrofolate. 5-Methyltetrahydrofolate + NAD+ <=> 5,10-Methylenetetrahydrofolate + NADH + H+ (R07168, EC 1.5.1.54). Catalysed by methylenetetrahydrofolate reductase (NADH): metF (NITMOv2_0669).
(2R)-3-Sulfolactate <=> 3-Sulfopyruvate. (2R)-3-Sulfolactate + NAD+ <=> 3-Sulfopyruvate + NADH + H+ (R07136, EC 1.1.1.37). Catalysed by malate dehydrogenase: mdh.
3-Sulfopyruvate <=> Sulfoacetaldehyde. 3-Sulfopyruvate <=> Sulfoacetaldehyde + CO2 (R05774, EC 4.1.1.79). Catalysed by sulfopyruvate decarboxylase subunit alpha: comD (NITMOv2_0601); sulfopyruvate decarboxylase subunit beta: comE (NITMOv2_0602).
L-Aspartate <=> 4-Phospho-L-aspartate. ATP + L-Aspartate <=> ADP + 4-Phospho-L-aspartate (R00480, EC 2.7.2.4). Catalysed by aspartate kinase: lysC (NITMOv2_4465).
4-Phospho-L-aspartate <=> L-Aspartate 4-semialdehyde. L-Aspartate 4-semialdehyde + Orthophosphate + NADP+ <=> 4-Phospho-L-aspartate + NADPH + H+ (R02291, EC 1.2.1.11). Catalysed by aspartate-semialdehyde dehydrogenase: asd (NITMOv2_0862).
D-Fructose 6-phosphate <=> D-Fructose 1,6-bisphosphate. ATP + D-Fructose 6-phosphate <=> ADP + D-Fructose 1,6-bisphosphate (R00756, EC 2.7.1.11). Catalysed by 6-phosphofructokinase 1: NITMOv2_1057; ATP-dependent phosphofructokinase / diphosphate-dependent phosphofructokinase: NITMOv2_3820.
Nitrite <=> Nitric oxide. Nitric oxide + H2O + Ferricytochrome c <=> Nitrite + Ferrocytochrome c + H+ (R00783, EC 1.7.2.1). Catalysed by nitrite reductase (NO-forming): nirK (NITMOv2_0073), NITMOv2_0086, NITMOv2_3200, NITMOv2_4530, NITMOv2_4695, nirK (NITMOv2_4708).

The pathway described above: Microbial metabolism in diverse environments - Nitrospira moscoviensis
KEGG pathway nmv01120
Class: Pathway map
